1196184.3 (emmamglass/PATHGENN): Peptidoglycan biosynthesis
Organism: Listeria monocytogenes serotype 1/2a str. 08-6997
8 reactions and 10 genes.
The model file names no subsystems; reactions are grouped by the subsystem or pathway that their identifiers have in BiGG, VMH, KEGG or MetaCyc, so a group may be only a fragment of its pathway.
Gene identifiers with a prefix, such as kim:G3T16_04170, appear to be sequence matches in KEGG and can belong to other species.

1. Udp-N-Acetylmuramoyl-L-Alanyl-D-Glutamyl-L-Lysine:Alanyl-D-Alanine Ligase (Adp-Forming), EC 6.3.2.10
   UDP-N-acetylmuramoyl-L-alanyl-D-glutamyl-L-lysine + ATP + Ala-Ala <-> UDP-N-acetylmuramoyl-L-alanyl-D-glutamyl-L-lysyl-D-alanyl-D-alanine + ADP + Phosphate + H+  (cytosol)
   Genes: kim:G3T16_04170 or lmn:LM5578_0935 or halk:CUU95_12670 or hmo:HM1_1592 or dsf:UWK_01734

2. Undecaprenyl-diphosphate phosphohydrolase, EC 3.6.1.27
   Bactoprenyl diphosphate + H2O -> Phosphate + 2 H+ + Undecaprenylphosphate  (cytosol)
   Genes: lmn:LM5578_1770 or lmo:lmo2017

3. Udpmurac(Oyl-L-Ala-D-Gamma-Glu-L-Lys-D-Ala-D-Ala):Undecaprenyl-Phosphate Phospho-N-Acetylmuramoyl-Pentapeptide-Transferase, EC 2.7.8.13
   UDPMurAc(oyl-L-Ala-D-gamma-Glu-L-Lys-D-Ala-D-Ala) + Undecaprenylphosphate <-> MurAc(oyl-L-Ala-D-gamma-Glu-L-Lys-D-Ala-D-Ala)-diphospho- undecaprenol + UMP  (cytosol)
   Genes: lmo:lmo2037

4. Udp-N-Acetylmuramoyl-L-Alanyl-Gamma-D-Glutamyl-Meso-2,6-Diaminopimeloyl-D-Alanyl-D-Alanine:Undecaprenyl-Phosphate Phospho-N-Acetylmuramoyl-Pentapeptide-Transferase, EC 2.7.8.13
   Undecaprenylphosphate + UDP-N-acetylmuramoyl-L-alanyl-D-glutamyl-6-carboxy-L-lysyl-D-alanyl- D-alanine <-> Undecaprenyl-diphospho-N-acetylmuramoyl-L-alanyl-D-glutamyl-meso-2-6-diaminopimeloyl-D-alanyl-D-alanine + UMP  (cytosol)
   Genes: lmo:lmo2037

5. Udp-N-Acetyl-D-Glucosamine:Undecaprenyl-Diphospho-N-Acetylmuramoyl-L-Alanyl-Gamma-D-Glutamyl-Meso-2,6-Diaminopimeloyl-D-Alanyl-D-Alanine 4-Beta-N-Acetylglucosaminlytransferase, EC 2.4.1.227
   Undecaprenyl-diphospho-N-acetylmuramoyl-L-alanyl-D-glutamyl-meso-2-6-diaminopimeloyl-D-alanyl-D-alanine + UDP-N-acetylglucosamine <-> Undecaprenyl-diphospho-N-acetylmuramoyl--N-acetylglucosamine-L-ala-D-glu-meso-2-6-diaminopimeloyl-D-ala-D-ala + UDP  (cytosol)
   Genes: lxy:O159_16300 or lmn:LM5578_2238

6. Udp-N-Acetyl-D-Glucosamine:N-Acetyl-Alpha-D-Muramyl(Oyl-L-Ala-Gamma-D-Glu-L-Lys-D-Ala-D-Ala)-Diphosphoundecaprenol 4-Beta-N-Acetylglucosaminlytransferase, EC 2.4.1.227
   UDP-N-acetylglucosamine + MurAc(oyl-L-Ala-D-gamma-Glu-L-Lys-D-Ala-D-Ala)-diphospho- undecaprenol <-> Undecaprenyl-diphospho-N-acetylmuramoyl-(N-acetylglucosamine)-L-alanyl-gamma-D-glutamyl-L-lysyl-D-alanyl-D-alanine + UDP  (cytosol)
   Genes: lxy:O159_16300 or lmn:LM5578_2238

7. UDP-N-acetylmuramoyl-L-alanyl-D-glutamate:L-lysine ligase, EC 6.3.2.7
   ATP + L-Lysine + UDP-N-acetylmuramoyl-L-alanyl-D-glutamate -> UDP-N-acetylmuramoyl-L-alanyl-gamma-D-glutamyl-L-lysine + ADP + Phosphate + H+  (cytosol)

8. UDP-N-acetylmuramoyl-L-alanyl-D-glutamyl-L-lysine:alanyl-D-alanine, EC 6.3.2.10
   ATP + Ala-Ala + UDP-N-acetylmuramoyl-L-alanyl-gamma-D-glutamyl-L-lysine -> UDPMurAc(oyl-L-Ala-D-gamma-Glu-L-Lys-D-Ala-D-Ala) + ADP + Phosphate + H+  (cytosol)